One subsystem of filtered-Reactions.tbl (DriesClose/Validation-PaRMMoSaHN), a genome-scale metabolic model of an organism or community that the file does not name: 10 reactions and 4 genes.

reaction | equation | compartment | EC | gene rule | PMID
S-Adenosyl-L-homocysteine homocysteinylribohydrolase | H2O + S-Adenosyl-homocysteine <=> Adenine + S-Ribosylhomocysteine | cytosol | 3.2.2.9 | KDHFCO_10710 | -
Methylthioadenosine methylthioribohydrolase | H2O + 5-Methylthioadenosine <=> Adenine + 5-Methylthio-D-ribose | cytosol | 3.2.2.9, 3.2.2.16 | KDHFCO_10710 | -
5'-deoxyadenosine nuclosidase | H2O + 5'-Deoxyadenosine <=> Adenine + 5'-deoxyribose | cytosol | 3.2.2.9 | KDHFCO_10710 | -
5'-deoxyadenosine nuclosidase | H2O + 5'-Deoxyadenosine <=> Adenine + 5-Deoxy-D-ribose | cytosol | 3.2.2.9 | KDHFCO_10710 | -
S-(5-deoxy-D-ribos-5-yl)-L-homocysteine homocysteine-lyase | H2O + S-Ribosylhomocysteine <=> D-Ribose + Homocysteine | cytosol | 4.4.1.21, 3.13.1.2 | KDHFCO_01445 | -
5-Methyltetrahydropteroyltri-L-glutamate:L-homocysteine S-methyltransferase | Homocysteine + 5-Methyltetrahydropteroyltri-L-glutamate => L-Methionine + Tetrahydropteroyltri-L-glutamate | cytosol | 2.1.1.14 | KDHFCO_06390 | -
ATP:L-methionine S-adenosyltransferase | H2O + ATP + L-Methionine => PPi + Phosphate + H+ + S-Adenosyl-L-methionine | cytosol | 2.5.1.6, 2.4.2.13 | KDHFCO_11180 | -
5-methyltetrahydropteroyltri-L-glutamate:L-selenohomocysteine Se-methyltransferase | 5-Methyltetrahydropteroyltri-L-glutamate + Selenohomocysteine <=> Tetrahydropteroyltri-L-glutamate + Selenomethionine | cytosol | 2.1.1.14 | KDHFCO_06390 | -
ATP:L-selenomethione S-adenosyltransferase | H2O + ATP + Selenomethionine => PPi + Phosphate + H+ + Se-Adenosylselenomethionine | cytosol | 2.5.1.6, 2.4.2.13 | KDHFCO_11180 | -
S-ribosylhomocysteine lyase | S-Ribosylhomocysteine <=> Homocysteine + 4-5-dihydroxy-2-3-pentanedione | cytosol | 4.4.1.21, 3.13.1.2 | KDHFCO_01445 | -

Genes: KDHFCO_11180, KDHFCO_10710, KDHFCO_01445, KDHFCO_06390

Subsystem: S-adenosyl-L-methionine salvage I